1496.5035.PATRIC.KEGGprot.bhi (csbl/cdifficile_diet_interactions): Lysine degradation
Organism: an organism or community that the file does not name
4 reactions and 4 genes.
The model file names no subsystems; reactions are grouped by the subsystem or pathway that their identifiers have in BiGG, VMH, KEGG or MetaCyc, so a group may be only a fragment of its pathway.
The model names genes by KEGG entries, such as tli:Tlie_1391. These are probably homologs, not this organism's own genes.

1. L-Lysine 2,3-aminomutase (rxn00321_c), EC 5.4.3.2
   L-Lysine ⇌ L-beta-Lysine  (cytosol)
   Genes: tli:Tlie_1391

2. Butanoyl-CoA:acetoacetate CoA-transferase (rxn00994_c), EC 2.8.3.9
   Acetoacetate + Butyryl-CoA ⇌ Butyrate + Acetoacetyl-CoA  (cytosol)
   Genes: cdc:CD196_2518 or cdc:CD196_2519

3. 2,5-Diaminohexanoate:NAD+ oxidoreductase (deaminating) (rxn03204_c), EC 1.4.1.12
   2,5-Diaminohexanoate + H2O + NAD ⇌ 2-Amino-5-oxohexanoate + NADH + NH3 + H+  (cytosol)
   Genes: cdc:CD196_0399

4. 2,5-Diaminohexanoate:NADP+ oxidoreductase (deaminating) (rxn03205_c), EC 1.4.1.12
   H2O + NADP + 2,5-Diaminohexanoate ⇌ NADPH + NH3 + H+ + 2-Amino-5-oxohexanoate  (cytosol)
   Genes: cdc:CD196_0399

Genes: tli:Tlie_1391, cdc:CD196_2518, cdc:CD196_2519, cdc:CD196_0399